Sulfur metabolism in an organism or community that the file does not name
Subsystem of SRR9221912.asm1 (Gibbons-Lab/2021_microbiome_course_data), a genome-scale metabolic model of an organism or community that the file does not name. It holds 4 reactions and 1 gene.
The model file names no subsystems; reactions are grouped by the subsystem or pathway that their identifiers have in BiGG, VMH, KEGG or MetaCyc, so a group may be only a fragment of its pathway.

reaction | equation | compartment | EC | gene rule | PMID
Adenosine 5'-phosphosulfate reductase; | Adenosine 5'-phosphosulfate + Reduced thioredoxin => AMP + 2 H+ + Sulfite + Oxidized thioredoxin | cytosol | 1.8.4.10 | k141_28_261 | -
Thiosulfate Reductase | Oxidized glutathione + Hydrogen sulfide + Sulfite => 2 Reduced glutathione + Thiosulfate | cytosol | 2.8.1.3 | - | -
FMNH2 dependent monooxygenase  pentanesulfonate | Reduced FMN + O2 + Pentanesulfonate => FMN C17H19N4O9P + H2O + H+ + Pentanal + Sulfite | cytosol | - | - | -
Metanesulfonate reductase  NADPH2 | Methanethiol + 3 H2O + 3 NADP+ <=> 4 H+ + Methanesulfonate + 3 NADPH | cytosol | 1.8.2.2 | - | -